A KEGG organism pathway
Organism: Curtobacterium sp. TC1 (Prokaryotes > Bacteria > Actinomycetota > Curtobacterium)
Derived from the reference map by orthology, which does not show that the pathway is active here.
Only part of this genome's gene assignments is listed here.

[Reaction sequence 1 (genes listed for only part of it)]
(1) Glycine + Lipoylprotein => [Protein]-S8-aminomethyldihydrolipoyllysine + CO2. Reaction R03425.
(2) [Protein]-S8-aminomethyldihydrolipoyllysine + Tetrahydrofolate <=> Dihydrolipoylprotein + 5,10-Methylenetetrahydrofolate + Ammonia (R04125, EC 2.1.2.10). Catalysed by glycine cleavage system T protein (aminomethyltransferase): gcvT (KZI27_06170).
(3) Dihydrolipoylprotein => Lipoylprotein. Dihydrolipoylprotein + NAD+ <=> Lipoylprotein + NADH + H+ (R03815, EC 1.8.1.4). Catalysed by dihydrolipoyl dehydrogenase: lpdA (KZI27_10045).
(4) From the substrate of step 2: Glycine + Tetrahydrofolate => Ammonia + 5,10-Methylenetetrahydrofolate. Glycine + Tetrahydrofolate + NAD+ <=> 5,10-Methylenetetrahydrofolate + Ammonia + CO2 + NADH + H+ (R01221, EC 1.4.1.27). Catalysed by dihydrolipoyl dehydrogenase: lpdA; glycine cleavage system T protein (aminomethyltransferase): gcvT.

[Further reactions]
* L-Serine => Pyruvate. L-Serine <=> Pyruvate + Ammonia (R00220, EC 4.3.1.19). Catalysed by threonine dehydratase: ilvA (KZI27_05895).
* L-Threonine => 2-Oxobutanoate. L-Threonine <=> 2-Oxobutanoate + Ammonia (R00996, EC 4.3.1.19). Catalysed by threonine dehydratase: ilvA.

The pathway described above: Glycine, serine and threonine metabolism - Curtobacterium sp. TC1
KEGG pathway curo00260
Class: Metabolism > Amino acid metabolism
